One carbon pool by folate in Corynebacterium casei LMG S-19264
Subsystem of KBase model GCF_000550785.1, a genome-scale metabolic model of Corynebacterium casei LMG S-19264. It holds 8 reactions and 6 genes.
The model file names no subsystems; reactions are grouped by the subsystem or pathway that their identifiers have in BiGG, VMH, KEGG or MetaCyc, so a group may be only a fragment of its pathway.

reaction | equation | compartment | EC | gene rule | PMID
rxn00910_c0: 5-methyltetrahydrofolate:NADP+ oxidoreductase | NADP + 5-Methyltetrahydrofolate <-> NADPH + H+ + 5-10-Methylenetetrahydrofolate | cytosol | 1.5.1.20 | CCASEI_RS00745 | -
rxn00907_c0: 5,10-methylenetetrahydrofolate:NADP+ oxidoreductase | NADP + 5-10-Methylenetetrahydrofolate <-> NADPH + 5-10-Methenyltetrahydrofolate | cytosol | 1.5.1.5 | CCASEI_RS03295 | -
rxn01211_c0: 5,10-Methenyltetrahydrofolate 5-hydrolase(decyclizing) | H2O + 5-10-Methenyltetrahydrofolate <-> H+ + 10-Formyltetrahydrofolate | cytosol | 3.5.4.9 | CCASEI_RS07220 or CCASEI_RS03295 | -
rxn00690_c0: Formate:tetrahydrofolate ligase (ADP-forming) | ATP + Formate + Tetrahydrofolate <-> ADP + Phosphate + 10-Formyltetrahydrofolate | cytosol | 6.3.4.3 | CCASEI_RS07220 | -
rxn04954_c0: 5-methyltetrahydrofolate:NAD+ oxidoreductase | NAD + 5-Methyltetrahydrofolate <-> NADH + H+ + 5-10-Methylenetetrahydrofolate | cytosol | 1.5.1.20 | CCASEI_RS00745 | -
rxn01653_c0: 5-Formyltetrahydrofolate cyclo-ligase (ADP-forming) | ATP + 5-Formyltetrahydrofolate -> ADP + Phosphate + 5-10-Methenyltetrahydrofolate | cytosol | 6.3.3.2 | CCASEI_RS09965 | -
rxn00686_c0: 5,6,7,8-Tetrahydrofolate:NADP+ oxidoreductase | NADP + Tetrahydrofolate <-> NADPH + H+ + Dihydrofolate | cytosol | 1.5.1.3 | CCASEI_RS10160 and CCASEI_RS11895 | -
rxn01602_c0: Dihydrofolate:NADP+ oxidoreductase | NADP + Dihydrofolate <-> NADPH + H+ + Folate | cytosol | 1.5.1.3 | CCASEI_RS10160 and CCASEI_RS11895 | -

Genes: CCASEI_RS00745, CCASEI_RS03295, CCASEI_RS07220, CCASEI_RS09965, CCASEI_RS10160, CCASEI_RS11895